A KEGG organism pathway
Organism: Sphingobium sp. EP60837 (Prokaryotes > Bacteria > Alphaproteobacteria > Sphingobium)
Projected from a reference pathway through KEGG orthologs, so not all of it need apply to this organism.

[Reaction sequence 1 (genes listed for only part of it)]
1) Acetyl-CoA + Oxaloacetate <=> Citrate. Citrate + CoA <=> Acetyl-CoA + H2O + Oxaloacetate (R00351, EC 2.3.3.1). Catalysed by citrate synthase: gltA (EP837_02407).
2) Citrate <=> cis-Aconitate. Citrate <=> cis-Aconitate + H2O (R01325, EC 4.2.1.3). Catalysed by aconitate hydratase A / 2-methylisocitrate dehydratase: acnA (EP837_00546).
3) cis-Aconitate <=> Isocitrate. Isocitrate <=> cis-Aconitate + H2O (R01900, EC 4.2.1.3). Catalysed by aconitate hydratase A / 2-methylisocitrate dehydratase: acnA.
4) Isocitrate => Glyoxylate. Isocitrate <=> Succinate + Glyoxylate (R00479, EC 4.1.3.1). Catalysed by isocitrate/methylisocitrate lyase: aceA (EP837_03580).
5) Acetyl-CoA + Glyoxylate => (S)-Malate. (S)-Malate + CoA <=> Acetyl-CoA + H2O + Glyoxylate (R00472, EC 2.3.3.9). Catalysed by malate synthase: aceB (EP837_03086). Alternatively: L-Malyl-CoA <=> Acetyl-CoA + Glyoxylate (R00473). No gene is listed for this reaction. Then: L-Malyl-CoA + H2O <=> (S)-Malate + CoA (R10612, EC 3.1.2.30). Catalysed by (3S)-malyl-CoA thioesterase: citE (EP837_00844).
6) (S)-Malate <=> Oxaloacetate. (S)-Malate + NAD+ <=> Oxaloacetate + NADH + H+ (R00342, EC 1.1.1.37). Catalysed by malate dehydrogenase: EP837_00682.

[Reaction sequence 2]
1) Propanoyl-CoA => (S)-Methylmalonyl-CoA. ATP + Propanoyl-CoA + HCO3- <=> ADP + Orthophosphate + (S)-Methylmalonyl-CoA (R01859, EC 6.4.1.3). Catalysed by propionyl-CoA carboxylase alpha subunit: EP837_00171; propionyl-CoA carboxylase beta subunit: pccB (EP837_00167).
2) (S)-Methylmalonyl-CoA => (R)-Methylmalonyl-CoA. (R)-Methylmalonyl-CoA <=> (S)-Methylmalonyl-CoA (R02765, EC 5.1.99.1). Catalysed by methylmalonyl-CoA/ethylmalonyl-CoA epimerase: mceE (EP837_00168).
3) (R)-Methylmalonyl-CoA <=> Succinyl-CoA (R00833, EC 5.4.99.2). Catalysed by methylmalonyl-CoA mutase: EP837_00169; methylmalonyl-CoA mutase, N-terminal domain: EP837_03357; methylmalonyl-CoA mutase, C-terminal domain: EP837_03358.

[Reaction sequence 3 (genes listed for only part of it)]
1) Acetyl-CoA => Acetoacetyl-CoA. 2 Acetyl-CoA <=> CoA + Acetoacetyl-CoA (R00238, EC 2.3.1.9). Catalysed by acetyl-CoA C-acetyltransferase: atoB (EP837_00041), EP837_00175, EP837_02561, EP837_02851, EP837_03091, EP837_03314.
2) Acetoacetyl-CoA => (R)-3-Hydroxybutanoyl-CoA. (R)-3-Hydroxybutanoyl-CoA + NADP+ <=> Acetoacetyl-CoA + NADPH + H+ (R01977, EC 1.1.1.36). Catalysed by acetoacetyl-CoA reductase: phbB (EP837_01956), EP837_03916.
3) (R)-3-Hydroxybutanoyl-CoA => Crotonoyl-CoA. Reaction R03027. No gene is listed for this step.
4) Crotonoyl-CoA => (2S)-Ethylmalonyl-CoA. Reaction R09291. No gene is listed for this step.
5) (2S)-Ethylmalonyl-CoA <=> (2R)-Ethylmalonyl-CoA (R09979, EC 5.1.99.1). Catalysed by methylmalonyl-CoA/ethylmalonyl-CoA epimerase: mceE.
6) (2R)-Ethylmalonyl-CoA => (2S)-Methylsuccinyl-CoA. Reaction R09292. No gene is listed for this step.
7) (2S)-Methylsuccinyl-CoA => 2-Methylfumaryl-CoA. (2S)-Methylsuccinyl-CoA + Electron-transferring flavoprotein <=> 2-Methylfumaryl-CoA + Reduced electron-transferring flavoprotein (R09293, EC 1.3.8.12). Catalysed by (2S)-methylsuccinyl-CoA dehydrogenase: EP837_00036.
8) 2-Methylfumaryl-CoA => L-erythro-3-Methylmalyl-CoA. Reaction R05076. No gene is listed for this step.
9) L-erythro-3-Methylmalyl-CoA => Propanoyl-CoA + Glyoxylate. Reaction R00934. No gene is listed for this step.
10) Glyoxylate <=> L-Malyl-CoA. Reaction R00473. No gene is listed for this step.
11) L-Malyl-CoA => (S)-Malate. Reaction R10612 (citE), as in step 5 of reaction sequence 1.
12) From the product of step 9: Propanoyl-CoA => (S)-Methylmalonyl-CoA. Reaction R01859 (EP837_00171, pccB), as in step 1 of reaction sequence 2.
13) (S)-Methylmalonyl-CoA => (R)-Methylmalonyl-CoA. Reaction R02765 (mceE), as in step 2 of reaction sequence 2.
14) (R)-Methylmalonyl-CoA => Succinyl-CoA. Reaction R00833 (EP837_00169, EP837_03357, EP837_03358), as in step 3 of reaction sequence 2.

[Further reactions]
* 2-Phosphoglycolate => Glycolate. 2-Phosphoglycolate + H2O <=> Glycolate + Orthophosphate (R01334, EC 3.1.3.18). Catalysed by phosphoglycolate phosphatase: EP837_00676, EP837_02507.
* Hydrogen peroxide => Oxygen. 2 Hydrogen peroxide <=> Oxygen + 2 H2O (R00009, EC 1.11.1.6). Catalysed by catalase: katE (EP837_03164).
* Glycine => L-Serine. 5,10-Methylenetetrahydrofolate + Glycine + H2O <=> Tetrahydrofolate + L-Serine (R00945, EC 2.1.2.1). Catalysed by glycine hydroxymethyltransferase: glyA (EP837_00302).
* Hydroxypyruvate => D-Glycerate. D-Glycerate + NAD+ <=> Hydroxypyruvate + NADH + H+ (R01388, EC 1.1.1.26, 1.1.1.81). Catalysed by glyoxylate reductase: gyaR (EP837_00582); glyoxylate/hydroxypyruvate reductase: ghrA (EP837_00557).
* Hydroxypyruvate => D-Glycerate. D-Glycerate + NADP+ <=> Hydroxypyruvate + NADPH + H+ (R01392, EC 1.1.1.79, 1.1.1.81). Catalysed by glyoxylate/hydroxypyruvate reductase: ghrA.
* D-Glycerate => 3-Phospho-D-glycerate. ATP + D-Glycerate <=> ADP + 3-Phospho-D-glycerate (R01514, EC 2.7.1.31). Catalysed by D-glycerate 3-kinase: glyK (EP837_01005).
* Glycine => Ammonia. Glycine + Tetrahydrofolate + NAD+ <=> 5,10-Methylenetetrahydrofolate + Ammonia + CO2 + NADH + H+ (R01221, EC 1.4.1.27). Catalysed by glycine cleavage system P protein (glycine dehydrogenase) subunit 1: EP837_02192; glycine cleavage system P protein (glycine dehydrogenase) subunit 2: EP837_02193; dihydrolipoyl dehydrogenase: sthA (EP837_00678), pdhD (EP837_02578); glycine cleavage system T protein (aminomethyltransferase): gcvT (EP837_02190); glycine cleavage system H protein: EP837_02191.
* Formate <=> CO2. Formate + NAD+ <=> H+ + CO2 + NADH (R00519, EC 1.17.1.9). Catalysed by formate dehydrogenase major subunit: EP837_03860; formate dehydrogenase iron-sulfur subunit: EP837_03859; formate dehydrogenase subunit delta: fdsD (EP837_03861); formate dehydrogenase subunit gamma: EP837_03858.
* Glycolate <=> Glyoxylate. Glycolate + NADP+ <=> Glyoxylate + NADPH + H+ (R00465, EC 1.1.1.79). Catalysed by glyoxylate/hydroxypyruvate reductase: ghrA.
* Glycolate <=> Glyoxylate. Glycolate + NAD+ <=> Glyoxylate + NADH + H+ (R00717, EC 1.1.1.26). Catalysed by glyoxylate reductase: gyaR.
* L-Glutamate => L-Glutamine. ATP + L-Glutamate + Ammonia <=> ADP + Orthophosphate + L-Glutamine (R00253, EC 6.3.1.2). Catalysed by glutamine synthetase: glnA (EP837_00032).
* Hydroxypyruvate <=> 2-Hydroxy-3-oxopropanoate (R01394, EC 5.3.1.22). Catalysed by hydroxypyruvate isomerase: EP837_02747.
* D-Glycerate <=> 2-Hydroxy-3-oxopropanoate. D-Glycerate + NAD+ <=> 2-Hydroxy-3-oxopropanoate + NADH + H+ (R01745, EC 1.1.1.60). Catalysed by 2-hydroxy-3-oxopropionate reductase: garR (EP837_02748).
* D-Glycerate <=> 2-Hydroxy-3-oxopropanoate. D-Glycerate + NADP+ <=> 2-Hydroxy-3-oxopropanoate + NADPH + H+ (R01747, EC 1.1.1.60). Catalysed by 2-hydroxy-3-oxopropionate reductase: garR.
* D-Glycerate => 2-Phospho-D-glycerate. D-Glycerate + ATP <=> 2-Phospho-D-glycerate + ADP (R08572, EC 2.7.1.165). Catalysed by glycerate 2-kinase: ttuD (EP837_02746), EP837_02758.
* Acetate => Acetyl-CoA. ATP + Acetate + CoA <=> AMP + Diphosphate + Acetyl-CoA (R00235, EC 6.2.1.1). Catalysed by acetyl-CoA synthetase: acsS (EP837_01587).
* 4-Hydroxy-2-oxoglutarate <=> Pyruvate + Glyoxylate (R00470, EC 4.1.3.42). Catalysed by 2-dehydro-3-deoxyphosphogluconate aldolase / (4S)-4-hydroxy-2-oxoglutarate aldolase: EP837_02550.
* N-Formylderivatives => Formate. 10-Formyltetrahydrofolate + H2O <=> Formate + Tetrahydrofolate (R00944, EC 3.5.1.10). Catalysed by formyltetrahydrofolate deformylase: purU (EP837_00418), EP837_03801.
* meso-Tartaric acid <=> 2-Hydroxy-3-oxosuccinate. meso-Tartaric acid + NAD+ <=> 2-Hydroxy-3-oxosuccinate + NADH + H+ (R02545, EC 1.1.1.93). Catalysed by tartrate dehydrogenase/decarboxylase / D-malate dehydrogenase: ttuC (EP837_00570).
* (R,R)-Tartaric acid <=> 2-Hydroxy-3-oxosuccinate. (R,R)-Tartaric acid + NAD+ <=> 2-Hydroxy-3-oxosuccinate + NADH + H+ (R06180, EC 1.1.1.93). Catalysed by tartrate dehydrogenase/decarboxylase / D-malate dehydrogenase: ttuC.

The pathway described above: Glyoxylate and dicarboxylate metabolism - Sphingobium sp. EP60837
KEGG pathway sphb00630
Class: Metabolism > Carbohydrate metabolism

[Modules complete in this genome]
* Glyoxylate cycle (M00012)
* Propanoyl-CoA metabolism, propanoyl-CoA => succinyl-CoA (M00741)
* Glycine cleavage system (M00621)
